Alanine and aspartate metabolism in Bifidobacterium breve 2L
Subsystem of AGORA2 Bifidobacterium breve 2L, a genome-scale metabolic model of Bifidobacterium breve 2L, version 2.01. It holds 7 reactions and 11 genes.

1. Alanine Racemase (ALAR), EC 5.1.1.1
   L-alanine <-> D-alanine  (cytosol)
   Genes: B2L_RS03855

2. D-alanine--D-alanine ligase (EC 6.3.2.4) (ALAALA)
   2 D-alanine + ATP -> ADP + D-Alanyl-D-alanine + H+ + phosphate  (cytosol)

3. Argininosuccinate Synthase (ARGSS), EC 6.3.4.5
   L-aspartate + ATP + L-citrulline -> AMP + N(omega)-(L-Arginino)succinate + H+ + Diphosphate  (cytosol)
   Genes: B2L_RS01530

4. Argininosuccinate Lyase (ARGSL), EC 4.3.2.1
   N(omega)-(L-Arginino)succinate <-> L-arginine + Fumarate  (cytosol)
   Genes: B2L_RS01550

5. Asparagine Synthase (Glutamine-Hydrolysing) (ASNS1), EC 6.3.5.4
   L-aspartate + ATP + L-glutamine + H2O -> AMP + L-asparagine + L-glutamate + H+ + Diphosphate  (cytosol)

6. Aspartate Transaminase (ASPTA), EC 2.6.1.1
   2-Oxoglutarate + L-aspartate <-> L-glutamate + Oxaloacetate  (cytosol)
   Genes: B2L_RS06310 or B2L_RS0109085 or B2L_RS08105 or B2L_RS04060 or B2L_RS03880 or B2L_RS06775 or B2L_RS02865

7. L-aspartase (ASPT), EC 4.3.1.1
   L-aspartate -> Fumarate + Ammonium  (cytosol)
   Genes: B2L_RS05810

Genes: B2L_RS03855, B2L_RS01550, B2L_RS01530, B2L_RS05810, B2L_RS06310, B2L_RS0109085, B2L_RS08105, B2L_RS04060, B2L_RS03880, B2L_RS06775, B2L_RS02865